Lactobacillus rhamnosus DSM 20021 = JCM 1136 = NBRC 3425 (Tjmoutinho/Lactobacillus): Sphingolipid metabolism
Organism: Lacticaseibacillus rhamnosus DSM 20021 = JCM 1136 = NBRC 3425
4 reactions and 3 genes.
The model file names no subsystems; reactions are grouped by the subsystem or pathway that their identifiers have in BiGG, VMH, KEGG or MetaCyc, so a group may be only a fragment of its pathway.

- H2O + LacCer <=> Galactose + Glucocerebroside in the cytosol. beta-D-Galactosyl-1,4-beta-D-glucosylceramide galactohydrolase (EC 3.2.1.23), encoded by 1423797_._7_._peg_._1191.
- H2O + LacCer <=> beta D-Galactose + Glucocerebroside in the cytosol. beta-D-Galactosyl-1,4-beta-D-glucosylceramide galactohydrolase (EC 3.2.1.23), encoded by 1423797_._7_._peg_._1191.
- H2O + Sphingomyelin <=> H+ + Ceramide + Phosphocholine in the cytosol. Sphingomyelin cholinephosphohydrolase (EC 3.1.4.12), encoded by 1423797_._7_._peg_._2207.
- Neu5Ac + Cerebroside <=> H2O + GM4 in the cytosol. Acylneuraminyl hydrolase (EC 3.2.1.18), encoded by 1423797_._7_._peg_._1216.

Genes: 1423797_._7_._peg_._1191, 1423797_._7_._peg_._2207, 1423797_._7_._peg_._1216